SRR9222231.asm1 (Gibbons-Lab/2021_microbiome_course_data): Anaplerotic Reactions
Organism: an organism or community that the file does not name
4 reactions and 4 genes.
The model file names no subsystems; reactions are grouped by the subsystem or pathway that their identifiers have in BiGG, VMH, KEGG or MetaCyc, so a group may be only a fragment of its pathway.

reaction | equation | compartment | EC | gene rule | PMID
ME1: Malic enzyme (NAD) | L-Malate + Nicotinamide adenine dinucleotide -> CO2 + Nicotinamide adenine dinucleotide - reduced + Pyruvate | cytosol | 1.1.1.38, 1.1.1.39 | k79_48_46 | -
ME2: Malic enzyme (NADP) | L-Malate + Nicotinamide adenine dinucleotide phosphate -> CO2 + Nicotinamide adenine dinucleotide phosphate - reduced + Pyruvate | cytosol | 1.1.1.40 | k79_48_46 | -
PPA: Inorganic diphosphatase | H2O + Diphosphate -> H+ + 2 Phosphate | cytosol | 3.6.1.1 | k79_120_48 or k79_1_29 or k79_59_41 | -
PPA2: Inorganic triphosphatase | H2O + Inorganic triphosphate -> H+ + Phosphate + Diphosphate | cytosol | 3.6.1.25 | k79_120_48 or k79_1_29 | -